One subsystem of AGORA2 Streptococcus pneumoniae GA08825, a genome-scale metabolic model of Streptococcus pneumoniae GA08825, version 2.01: 7 reactions and 2 genes.

reaction | equation | compartment | EC | gene rule | PMID
Ferrochelatase, Cytosol | Fe2+ + Protoporphyrin -> 2 H+ + Protoheme | cytosol | - | CN82_RS07870 | -
glutamate-1-semialdehyde aminotransferase | L-Glutamate 1-semialdehyde <-> 5-Amino-4-oxopentanoate | cytosol | 5.4.3.8 | - | -
Porphobilinogen Synthase | 2 5-Amino-4-oxopentanoate -> 2 H2O + H+ + Porphobilinogen | cytosol | 4.2.1.24 | - | -
Hydroxymethylbilane Synthase | H2O + 4 Porphobilinogen -> Hydroxymethylbilane + 4 Ammonium | cytosol | 2.5.1.61, 4.3.1.8 | - | -
Uroporphyrinogen-Iii Synthase | Hydroxymethylbilane -> H2O + Uroporphyrinogen III | cytosol | 4.2.1.75 | - | -
Uroporphyrinogen Decarboxylase (Uroporphyrinogen Iii) | 4 H+ + Uroporphyrinogen III -> 4 CO2 + Coproporphyrinogen III | cytosol | 4.1.1.37 | - | -
Coproporphyrinogen Oxidase (O2 Required) | Coproporphyrinogen III + 2 H+ + O2 -> 2 CO2 + 2 H2O + Protoporphyrinogen IX | cytosol | 1.3.3.3 | CN82_RS09365 | -

Genes: CN82_RS09365, CN82_RS07870

Subsystem: Heme synthesis